Path2Models BMID000000141382: Phenylalanine, tyrosine and tryptophan biosynthesis
Organism: Corynebacterium urealyticum (strain ATCC 43042 / DSM 7109)
29 reactions and 34 genes.
The model assigns no subsystems; reactions are grouped by the KEGG pathway of their KEGG reaction, so a group may be only a fragment of its pathway. Arrows are two-way because the pipeline did not curate directions.

- H2O + D-glyceraldehyde 3-phosphate + L-tryptophan zwitterion <=> L-serine + (1S,2R)-1-C-(indol-3-yl)glycerol 3-phosphate(2-) in the intracellular. L-serine hydro-lyase [adding 1-C-(indol-3-yl)glycerol 3-phosphate; L-tryptophan and glyceraldehyde-3-phosphate-forming] (EC 4.2.1.20), encoded by cur_1163 or cur_1164 or MetaCyc_GJ8Y_1193_MONOMER. KEGG R02722.
- indole + D-glyceraldehyde 3-phosphate <=> (1S,2R)-1-C-(indol-3-yl)glycerol 3-phosphate(2-) in the intracellular. (1S,2R)-1-C-(indol-3-yl)glycerol 3-phosphate D-glyceraldehyde-3-phosphate-lyase (EC 4.1.2.8, 4.2.1.20), encoded by cur_1163 or MetaCyc_GJ8Y_1192_MONOMER or MetaCyc_GJ8Y_1193_MONOMER. KEGG R02340.
- H(+) + 1-(2-carboxylatophenylamino)-1-deoxy-D-ribulose 5-phosphate(3-) <=> CO(2) + H2O + (1S,2R)-1-C-(indol-3-yl)glycerol 3-phosphate(2-) in the intracellular. 1-(2-Carboxyphenylamino)-1-deoxy-D-ribulose-5-phosphate carboxy-lyase(cyclizing) (EC 4.1.1.48), encoded by cur_1165 or MetaCyc_GJ8Y_1194_MONOMER. KEGG R03508.
- H(+) + prephenate <=> CO(2) + H2O + keto-phenylpyruvate in the intracellular. prephenate hydro-lyase (decarboxylating; phenylpyruvate-forming) (EC 1.3.1.12, 4.2.1.51, 4.2.1.91), encoded by cur_0134. KEGG R01373.
- H(+) + L-arogenate(1-) <=> CO(2) + H2O + L-phenylalanine in the intracellular. L-arogenate hydro-lyase (decarboxylating; L-phenylalanine-forming) (EC 4.2.1.51, 4.2.1.91), encoded by cur_0134. KEGG R00691.
- prephenate + NAD(+) <=> NADH(2-) + CO(2) + 3-(4-hydroxyphenyl)pyruvate in the intracellular. Prephenate:NAD+ oxidoreductase(decarboxylating) (EC 1.3.1.12, 1.3.1.43, 1.3.1.52), encoded by cur_1935 or MetaCyc_GJ8Y_1988_MONOMER. KEGG R01728.
- 2-oxoglutarate + L-tyrosine zwitterion <=> 3-(4-hydroxyphenyl)pyruvate + L-glutamate in the intracellular. L-tyrosine:2-oxoglutarate aminotransferase (EC 2.6.1.1, 2.6.1.5, 2.6.1.57, 2.6.1.9), encoded by cur_1175 or cur_1938. KEGG R00734.
- CO(2) + 3-(4-hydroxyphenyl)pyruvate + NADPH <=> NADP(+) + prephenate in the intracellular. Prephenate:NADP+ oxidoreductase(decarboxylating) (EC 1.3.1.13, 1.3.1.43), encoded by cur_1935 or MetaCyc_GJ8Y_1988_MONOMER. KEGG R01730.
- H(+) + NADPH + 3-Dehydroshikimate <=> NADP(+) + shikimate in the intracellular. Shikimate:NADP+ 3-oxidoreductase (EC 1.1.1.25, 1.1.1.282), encoded by cur_0955 or MetaCyc_GJ8Y_978_MONOMER. KEGG R02413.
- H(+) + 3-phosphoshikimate + ADP <=> ATP + shikimate in the intracellular. ATP:shikimate 3-phosphotransferase (EC 2.7.1.71), encoded by cur_0959 or MetaCyc_GJ8Y_982_MONOMER. KEGG R02412.
- 3-Dehydroshikimate + pyrroloquinoline quinol(3-) <=> pyrroloquinoline quinone + shikimate in the intracellular. Shikimate:pyrroloquinoline-quinone 3-oxidoreductase (EC 1.1.5.8, 1.1.99.25), encoded by cur_0955. KEGG R02415.
- H(+) + NADH(2-) + 3-Dehydroshikimate <=> shikimate + NAD(+) in the intracellular. shikimate:NAD+ 3-oxidoreductase (EC 1.1.1.-, 1.1.1.25, 1.1.1.282), encoded by cur_0955. KEGG R06847.
- H2O + NAD(+) + L-phenylalanine <=> H(+) + NADH(2-) + NH4(+) + keto-phenylpyruvate in the intracellular. L-phenylalanine:NAD+ oxidoreductase (deaminating) (EC 1.4.1.20, 1.4.1.9), encoded by cur_1175 or cur_1938. KEGG R00688.
- H(+) + anthranilate + H2O + pyruvate <=> NH4(+) + chorismate(2-) in the intracellular. chorismate pyruvate-lyase (amino-accepting; anthranilate-forming) (EC 4.1.3.27), encoded by cur_0048 or cur_1167. KEGG R00985.
- chorismate(2-) + phosphate <=> 5-O-(1-carboxylatovinyl)-3-phosphonatoshikimate in the intracellular. 5-O-(1-Carboxyvinyl)-3-phosphoshikimate phosphate-lyase (chorismate-forming) (EC 4.2.3.5), encoded by cur_0958 or MetaCyc_GJ8Y_981_MONOMER. KEGG R01714.
- 3-phosphoshikimate + phosphoenolpyruvate <=> 5-O-(1-carboxylatovinyl)-3-phosphonatoshikimate + phosphate in the intracellular. Phosphoenolpyruvate:3-phosphoshikimate 5-O-(1-carboxyvinyl)-transferase (EC 2.5.1.19), encoded by cur_0490 or MetaCyc_GJ8Y_500_MONOMER. KEGG R03460.
- H(+) + anthranilate + pyruvate + L-glutamate <=> chorismate(2-) + L-glutamine zwitterion in the intracellular. Chorismate pyruvate-lyase (amino-accepting) (EC 4.1.3.27), encoded by cur_0048 or cur_1167 or MetaCyc_GJ8Y_1196_MONOMER. KEGG R00986.
- chorismate(2-) <=> prephenate in the intracellular. Chorismate pyruvatemutase (EC 5.4.99.5), encoded by cur_0528 or MetaCyc_GJ8Y_140_MONOMER. KEGG R01715.
- H2O + dioxygen + L-phenylalanine <=> NH4(+) + keto-phenylpyruvate + hydrogen peroxide in the intracellular. L-Phenylalanine:oxygen oxidoreductase (deaminating) (EC 1.4.3.2), encoded by cur_1175 or cur_1938. KEGG R00689.
- H(+) + H2O + dioxygen + L-tyrosine zwitterion <=> H(+) + NH4(+) + 3-(4-hydroxyphenyl)pyruvate + hydrogen peroxide in the intracellular. L-Tyrosine:oxygen oxidoreductase (deaminating) (EC 1.4.3.2), encoded by cur_1175 or cur_1938. KEGG R00729.
- pyruvate + L-tyrosine zwitterion <=> 3-(4-hydroxyphenyl)pyruvate + L-alanine zwitterion in the intracellular. L-tyrosine:pyruvate aminotransferase (EC 2.6.1.58), encoded by cur_1175 or cur_1938. KEGG R09254.
- pyruvate + L-phenylalanine <=> keto-phenylpyruvate + L-alanine zwitterion in the intracellular. L-phenylalanine:pyruvate aminotransferase (EC 2.6.1.58), encoded by cur_1175 or cur_1938. KEGG R00692.
- 2-oxoglutarate + L-phenylalanine <=> keto-phenylpyruvate + L-glutamate in the intracellular. L-Phenylalanine:2-oxoglutarate aminotransferase (EC 2.6.1.1, 2.6.1.24, 2.6.1.42, 2.6.1.5, 2.6.1.57, 2.6.1.58, 2.6.1.60, 2.6.1.7, 2.6.1.9), encoded by cur_1175 or cur_1938 or MetaCyc_GJ8Y_1967_MONOMER or MetaCyc_GJ8Y_676_MONOMER. KEGG R00694.
- H2O + L-tryptophan zwitterion <=> indole + L-serine in the intracellular. L-serine hydro-lyase (adding indole; L-tryptophan-forming) (EC 4.2.1.122, 4.2.1.20), encoded by cur_1164 or cur_1163 or MetaCyc_GJ8Y_1193_MONOMER. KEGG R00674.
- H2O + D-erythrose 4-phosphate(2-) + phosphoenolpyruvate <=> 7-phospho-2-dehydro-3-deoxy-D-arabino-heptonate + phosphate in the intracellular. Phosphoenolpyruvate:D-erythrose-4-phosphate C-(1-carboxyvinyl)transferase (phosphate hydrolysing, 2-carboxy-2-oxoethyl-forming) (EC 2.5.1.54, 4.1.2.15), encoded by cur_1224 or MetaCyc_GJ8Y_1253_MONOMER. KEGG R01826.
- (-)-3-dehydroquinate + phosphate <=> 7-phospho-2-dehydro-3-deoxy-D-arabino-heptonate in the intracellular. 2-Dehydro-3-deoxy-D-arabino-heptonate 7-phosphate phosphate-lyase (cyclyzing) (EC 4.2.3.4, 4.6.1.3), encoded by MetaCyc_GJ8Y_983_MONOMER. KEGG R03083.
- anthranilate + 5-phosphoribosyl diphosphate <=> diphosphate(3-) + N-(5-phosphonato-beta-D-ribosyl)anthranilate in the intracellular. N-(5-Phospho-D-ribosyl)anthranilate:pyrophosphate phosphoribosyl-transferase (EC 2.4.2.18), encoded by cur_1237 or MetaCyc_GJ8Y_1266_MONOMER. KEGG R01073.
- N-(5-phosphonato-beta-D-ribosyl)anthranilate <=> 1-(2-carboxylatophenylamino)-1-deoxy-D-ribulose 5-phosphate(3-) in the intracellular. N-(5-Phospho-beta-D-ribosyl)anthranilate ketol-isomerase (EC 5.3.1.24), encoded by cur_1171 or MetaCyc_GJ8Y_1194_MONOMER. KEGG R03509.
- H2O + 3-Dehydroshikimate <=> (-)-3-dehydroquinate in the intracellular. 3-Dehydroquinate hydro-lyase (EC 4.2.1.10), encoded by cur_0961 or MetaCyc_GJ8Y_984_MONOMER. KEGG R03084.

Genes: cur_1163, cur_1164, MetaCyc_GJ8Y_1193_MONOMER, cur_1175, cur_1938, MetaCyc_GJ8Y_1967_MONOMER, MetaCyc_GJ8Y_676_MONOMER, cur_1224, MetaCyc_GJ8Y_1253_MONOMER, cur_0958, MetaCyc_GJ8Y_981_MONOMER, MetaCyc_GJ8Y_1192_MONOMER, cur_1165, MetaCyc_GJ8Y_1194_MONOMER, cur_1171, cur_1237, MetaCyc_GJ8Y_1266_MONOMER, cur_0048, cur_1167, MetaCyc_GJ8Y_1196_MONOMER, cur_0528, MetaCyc_GJ8Y_140_MONOMER, cur_0134, cur_1935, MetaCyc_GJ8Y_1988_MONOMER, cur_0490, MetaCyc_GJ8Y_500_MONOMER, cur_0959, MetaCyc_GJ8Y_982_MONOMER, cur_0955, MetaCyc_GJ8Y_978_MONOMER, cur_0961, MetaCyc_GJ8Y_984_MONOMER, MetaCyc_GJ8Y_983_MONOMER